Reactions with no subsystem in Wolbachia endosymbiont of Onchocerca ochengi wOo
Subsystem of EMBL GEMs Wolbachia endosymbiont of Onchocerca ochengi wOo, a genome-scale metabolic model of Wolbachia endosymbiont of Onchocerca ochengi wOo. It holds 7 reactions and 6 genes.

1. Ferredoxin : nadp reductase
   H+ + Nicotinamide adenine dinucleotide - reduced + 2 Nicotinamide adenine dinucleotide phosphate + Ferredoxin (reduced form 4:2) -> Nicotinamide adenine dinucleotide + 2 Nicotinamide adenine dinucleotide phosphate - reduced + Ferredoxin (oxidized form 4:2)  (cytosol)
   Genes: WP_014868870.1

2. Glutaredoxin reductase, EC 1.8.4.2
   Glutaredoxin (oxidized) + 2 Reduced glutathione -> Glutaredoxin (reduced) + Oxidized glutathione  (cytosol)
   Genes: WP_014868932.1 or WP_014869061.1

3. IMP cyclohydrolase, EC 3.5.4.10
   5-Formamido-1-(5-phospho-D-ribosyl)imidazole-4-carboxamide -> H2O + IMP  (cytosol)
   Genes: WP_044135463.1

4. Phosphoglycerate kinase
   3-Phospho-D-glyceroyl phosphate + ADP <-> 3-Phospho-D-glycerate + ATP  (cytosol)
   Genes: WP_014868721.1

5. Phosphoglycerate mutase, EC 5.4.2.12
   3-Phospho-D-glycerate <-> D-Glycerate 2-phosphate  (cytosol)
   Genes: WP_014868901.1

6. Sulfite reductase (ferredoxin dependent)
   8 H+ + Sulfite + 3 Ferredoxin (reduced form 4:2) -> 3 H2O + Hydrogen sulfide + 3 Ferredoxin (oxidized form 4:2)  (cytosol)

7. Biomass reaction
   0.000215957 10-Formyltetrahydrofolate + 0.497466 L-Alanine + 0.000215957 S-Adenosyl-L-methionine + 0.286451 L-Arginine + 0.233442 L-Asparagine + 0.233442 L-Aspartate + 52.4155 ATP + 0.00504062 Calcium + 0.00504062 Chloride + 0.000557809 Coenzyme A + 9.68419e-05 Co2+ + 0.129292 CTP + 0.000686609 Cu2+ + 0.0886878 L-Cysteine + 0.0253397 DATP + 0.0261638 DCTP + 0.0261638 DGTP + 0.0253397 DTTP + 0.000215957 Flavin adenine dinucleotide oxidized + 0.00650293 Fe2+ + 0.00756142 Fe3+ + 0.254849 L-Glutamine + 0.254849 L-Glutamate + 0.59329 Glycine + 0.208303 GTP + 47.0666 H2O + 0.0917461 L-Histidine + 0.281354 L-Isoleucine + 0.189029 Potassium + 0.436303 L-Leucine + 0.332324 L-Lysine + 0.148832 L-Methionine + 0.00840103 Magnesium + 0.000215957 5,10-Methylenetetrahydrofolate + 0.000669178 Mn2+ + 9.68419e-05 Menaquinol 8 + 0.00177318 Nicotinamide adenine dinucleotide + 0.000432883 Nicotinamide adenine dinucleotide phosphate + 0.179414 L-Phenylalanine + 0.214074 L-Proline + 0.000215957 Pyridoxal 5'-phosphate + 0.000215957 Riboflavin + 0.208977 L-Serine + 0.004201 Sulfate + 0.000215957 5,6,7,8-Tetrahydrofolate + 0.000215957 Thiamine diphosphate + 0.245675 L-Threonine + 0.0550478 L-Tryptophan + 0.133541 L-Tyrosine + 0.0968419 Undecaprenyl-diphospho-N-acetylmuramoyl-(N-acetylglucosamine)-L-ala-D-glu-meso-2,6-diaminopimeloyl-D-ala-D-ala + 0.139553 UTP + 0.409798 L-Valine + 0.000330231 Zinc -> 52.2462 ADP + 52.2462 H+ + 52.242 Phosphate + 0.749462 Diphosphate  (cytosol)